Butanoate metabolism in Bifidobacterium reuteri
Subsystem of 983706.0 (lanl/friendlyNets), a genome-scale metabolic model of Bifidobacterium reuteri. It holds 3 reactions and 6 genes.
The model file names no subsystems; reactions are grouped by the subsystem or pathway that their identifiers have in BiGG, VMH, KEGG or MetaCyc, so a group may be only a fragment of its pathway.

1. rxn02527 (rxn02527_c0), EC 1.1.1.-
   Butanal + NADH + H+ <=> n-Butanol + NAD  (cytosol)
   Genes: WP_052382027.1

2. Acetoacetate:CoA ligase (AMP-forming) (rxn00988_c0), EC 6.2.1.16
   ATP + CoA + Acetoacetate => PPi + AMP + H+ + Acetoacetyl-CoA  (cytosol)
   Genes: WP_150335392.1 or WP_150335229.1 or WP_044088343.1 or WP_150336035.1

3. (S)-2-Hydroxy-2-methyl-3-oxobutanoate carboxy-lyase (rxn15383_c0), EC 4.1.1.5
   (2S)-2-hydroxy-2-methyl-3-oxobutanoate + H+ => (-)-acetoin + CO2  (cytosol)
   Genes: WP_150334996.1

Genes: WP_052382027.1, WP_150335392.1, WP_150335229.1, WP_044088343.1, WP_150336035.1, WP_150334996.1